Methylglyoxal Metabolism in an organism or community that the file does not name
Subsystem of iAN840m (opencobra/m_model_collection), a genome-scale metabolic model of an organism or community that the file does not name. It holds 3 reactions and 3 genes.
The model file names no subsystems; reactions are grouped by the subsystem or pathway that their identifiers have in BiGG, VMH, KEGG or MetaCyc, so a group may be only a fragment of its pathway.

- Dihydroxyacetone phosphate => Phosphate_HO4P + Methylglyoxal_C3H4O2 in the cytosol. methylglyoxal_synthase (EC 4.2.3.3), encoded by mgsA.
- Reduced glutathione + Methylglyoxal_C3H4O2 <=> R S Lactoylglutathione in the cytosol. lactoylglutathione_lyase (EC 4.4.1.5), encoded by gloA1.
- R S Lactoylglutathione + H2O_H2O => Reduced glutathione + H_H + D Lactate in the cytosol. hydroxyacylglutathione_hydrolase (EC 3.1.2.6), encoded by gloB3.

Genes: gloB3, gloA1, mgsA